Keratan sulfate biosynthesis in Homo sapiens
Subsystem of blankName (QuantitativeBiology/ai-hackathon-humangem), a genome-scale metabolic model of Homo sapiens. It holds 59 reactions and 22 genes.

- CMP-N-acetylneuraminate + l2fn2m2masn => CMP + H+ + keratan sulfate I biosynthesis, precursor 1 in the Golgi apparatus. MAR07335 (EC 2.4.99.6), encoded by ST3GAL4 or ST3GAL3. MetaNetX MNXR104124.
- keratan sulfate I biosynthesis, precursor 1 + UDP-N-acetylglucosamine => H+ + keratan sulfate I biosynthesis, precursor 2 + UDP in the Golgi apparatus. MAR07336, encoded by B3GNT7 or B3GNT2 or B4GAT1 or QTGAL or B3GNT4 or B3GNT8 or B3GNT3. MetaNetX MNXR95518.
- keratan sulfate I biosynthesis, precursor 2 + UDP-galactose => H+ + keratan sulfate I biosynthesis, precursor 3 + UDP in the Golgi apparatus. MAR07337, encoded by B4GALT1 or B4GALT2 or B4GALT5 or B4GALT3. MetaNetX MNXR99818.
- keratan sulfate I biosynthesis, precursor 3 + UDP-N-acetylglucosamine => H+ + keratan sulfate I biosynthesis, precursor 4 + UDP in the Golgi apparatus. MAR07338, encoded by B3GNT7 or B3GNT2 or B4GAT1 or QTGAL or B3GNT4 or B3GNT8 or B3GNT3. MetaNetX MNXR95519.
- keratan sulfate I biosynthesis, precursor 4 + PAPS => H+ + keratan sulfate I biosynthesis, precursor 5 + PAP in the Golgi apparatus. MAR07339 (EC 2.8.2.-), encoded by CHST5 or CHST4 or CHST2 or CHST6. MetaNetX MNXR104203.
- keratan sulfate I biosynthesis, precursor 5 + UDP-galactose => H+ + keratan sulfate I biosynthesis, precursor 6 + UDP in the Golgi apparatus. MAR07340, encoded by B4GALT1 or B4GALT2 or B4GALT5 or B4GALT3. MetaNetX MNXR99819.
- keratan sulfate I biosynthesis, precursor 6 + UDP-N-acetylglucosamine => H+ + keratan sulfate I biosynthesis, precursor 7 + UDP in the Golgi apparatus. MAR07341, encoded by B3GNT7 or B3GNT2 or B4GAT1 or QTGAL or B3GNT4 or B3GNT8 or B3GNT3. MetaNetX MNXR95520.
- keratan sulfate I biosynthesis, precursor 7 + PAPS => H+ + keratan sulfate I biosynthesis, precursor 8 + PAP in the Golgi apparatus. MAR07342 (EC 2.8.2.-), encoded by CHST5 or CHST4 or CHST2 or CHST6. MetaNetX MNXR104204.
- keratan sulfate I biosynthesis, precursor 8 + UDP-galactose => H+ + keratan sulfate I biosynthesis, precursor 9 + UDP in the Golgi apparatus. MAR07343, encoded by B4GALT1 or B4GALT2 or B4GALT5 or B4GALT3. MetaNetX MNXR99820.
- keratan sulfate I biosynthesis, precursor 9 + UDP-N-acetylglucosamine => H+ + keratan sulfate I biosynthesis, precursor 10 + UDP in the Golgi apparatus. MAR07344, encoded by B3GNT7 or B3GNT2 or B4GAT1 or QTGAL or B3GNT4 or B3GNT8 or B3GNT3. MetaNetX MNXR95521.
- keratan sulfate I biosynthesis, precursor 10 + PAPS => H+ + keratan sulfate I biosynthesis, precursor 11 + PAP in the Golgi apparatus. MAR07345 (EC 2.8.2.-), encoded by CHST5 or CHST4 or CHST2 or CHST6. MetaNetX MNXR104205.
- keratan sulfate I biosynthesis, precursor 11 + UDP-galactose => H+ + keratan sulfate I biosynthesis, precursor 12 + UDP in the Golgi apparatus. MAR07346, encoded by B4GALT1 or B4GALT2 or B4GALT5 or B4GALT3. MetaNetX MNXR99821.
- keratan sulfate I biosynthesis, precursor 12 + UDP-N-acetylglucosamine => H+ + keratan sulfate I biosynthesis, precursor 13 + UDP in the Golgi apparatus. MAR07347, encoded by B3GNT7 or B3GNT2 or B4GAT1 or QTGAL or B3GNT4 or B3GNT8 or B3GNT3. MetaNetX MNXR95522.
- keratan sulfate I biosynthesis, precursor 13 + PAPS => H+ + keratan sulfate I biosynthesis, precursor 14 + PAP in the Golgi apparatus. MAR07348 (EC 2.8.2.-), encoded by CHST5 or CHST4 or CHST2 or CHST6. MetaNetX MNXR104206.
- keratan sulfate I biosynthesis, precursor 14 + UDP-galactose => H+ + keratan sulfate I biosynthesis, precursor 15 + UDP in the Golgi apparatus. MAR07349, encoded by B4GALT1 or B4GALT2 or B4GALT5 or B4GALT3. MetaNetX MNXR99802.
- keratan sulfate I biosynthesis, precursor 15 + UDP-N-acetylglucosamine => H+ + keratan sulfate I biosynthesis, precursor 16 + UDP in the Golgi apparatus. MAR07350, encoded by B3GNT7 or B3GNT2 or B4GAT1 or QTGAL or B3GNT4 or B3GNT8 or B3GNT3. MetaNetX MNXR95523.
- keratan sulfate I biosynthesis, precursor 16 + PAPS => H+ + keratan sulfate I biosynthesis, precursor 17 + PAP in the Golgi apparatus. MAR07351 (EC 2.8.2.-), encoded by CHST5 or CHST4 or CHST2 or CHST6. MetaNetX MNXR104207.
- keratan sulfate I biosynthesis, precursor 17 + UDP-galactose => H+ + keratan sulfate I biosynthesis, precursor 18 + UDP in the Golgi apparatus. MAR07352, encoded by B4GALT1 or B4GALT2 or B4GALT5 or B4GALT3. MetaNetX MNXR99803.
- keratan sulfate I biosynthesis, precursor 18 + UDP-N-acetylglucosamine => H+ + keratan sulfate I biosynthesis, precursor 19 + UDP in the Golgi apparatus. MAR07353, encoded by B3GNT7 or B3GNT2 or B4GAT1 or QTGAL or B3GNT4 or B3GNT8 or B3GNT3. MetaNetX MNXR95506.
- keratan sulfate I biosynthesis, precursor 19 + PAPS => H+ + keratan sulfate I biosynthesis, precursor 20 + PAP in the Golgi apparatus. MAR07354 (EC 2.8.2.-), encoded by CHST5 or CHST4 or CHST2 or CHST6. MetaNetX MNXR104208.
- keratan sulfate I biosynthesis, precursor 20 + UDP-galactose => H+ + keratan sulfate I biosynthesis, precursor 21 + UDP in the Golgi apparatus. MAR07355, encoded by B4GALT1 or B4GALT2 or B4GALT5 or B4GALT3. MetaNetX MNXR99804.
- keratan sulfate I biosynthesis, precursor 21 + UDP-N-acetylglucosamine => H+ + keratan sulfate I biosynthesis, precursor 22 + UDP in the Golgi apparatus. MAR07356, encoded by B3GNT7 or B3GNT2 or B4GAT1 or QTGAL or B3GNT4 or B3GNT8 or B3GNT3. MetaNetX MNXR95507.
- keratan sulfate I biosynthesis, precursor 22 + PAPS => H+ + keratan sulfate I biosynthesis, precursor 23 + PAP in the Golgi apparatus. MAR07357 (EC 2.8.2.-), encoded by CHST5 or CHST4 or CHST2 or CHST6. MetaNetX MNXR104184.
- keratan sulfate I biosynthesis, precursor 23 + UDP-galactose => H+ + keratan sulfate I biosynthesis, precursor 24 + UDP in the Golgi apparatus. MAR07358, encoded by B4GALT1 or B4GALT2 or B4GALT5 or B4GALT3. MetaNetX MNXR99805.
- keratan sulfate I biosynthesis, precursor 24 + UDP-N-acetylglucosamine => H+ + keratan sulfate I biosynthesis, precursor 25 + UDP in the Golgi apparatus. MAR07359, encoded by B3GNT7 or B3GNT2 or B4GAT1 or QTGAL or B3GNT4 or B3GNT8 or B3GNT3. MetaNetX MNXR95508.
- keratan sulfate I biosynthesis, precursor 25 + PAPS => H+ + keratan sulfate I biosynthesis, precursor 26 + PAP in the Golgi apparatus. MAR07360 (EC 2.8.2.-), encoded by CHST5 or CHST4 or CHST2 or CHST6. MetaNetX MNXR104185.
- keratan sulfate I biosynthesis, precursor 26 + UDP-galactose => H+ + keratan sulfate I biosynthesis, precursor 27 + UDP in the Golgi apparatus. MAR07361, encoded by B4GALT1 or B4GALT2 or B4GALT5 or B4GALT3. MetaNetX MNXR99806.
- keratan sulfate I biosynthesis, precursor 27 + UDP-N-acetylglucosamine => H+ + keratan sulfate I biosynthesis, precursor 28 + UDP in the Golgi apparatus. MAR07362, encoded by B3GNT7 or B3GNT2 or B4GAT1 or QTGAL or B3GNT4 or B3GNT8 or B3GNT3. MetaNetX MNXR95509.
- keratan sulfate I biosynthesis, precursor 28 + PAPS => H+ + keratan sulfate I biosynthesis, precursor 29 + PAP in the Golgi apparatus. MAR07363 (EC 2.8.2.-), encoded by CHST5 or CHST4 or CHST2 or CHST6. MetaNetX MNXR104186.
- keratan sulfate I biosynthesis, precursor 29 + UDP-galactose => H+ + keratan sulfate I biosynthesis, precursor 30 + UDP in the Golgi apparatus. MAR07364, encoded by B4GALT1 or B4GALT2 or B4GALT5 or B4GALT3. MetaNetX MNXR99807.
- keratan sulfate I biosynthesis, precursor 30 + UDP-N-acetylglucosamine => H+ + keratan sulfate I biosynthesis, precursor 31 + UDP in the Golgi apparatus. MAR07365, encoded by B3GNT7 or B3GNT2 or B4GAT1 or QTGAL or B3GNT4 or B3GNT8 or B3GNT3. MetaNetX MNXR95510.
- keratan sulfate I biosynthesis, precursor 31 + PAPS => H+ + keratan sulfate I biosynthesis, precursor 32 + PAP in the Golgi apparatus. MAR07366 (EC 2.8.2.-), encoded by CHST5 or CHST4 or CHST2 or CHST6. MetaNetX MNXR104187.
- keratan sulfate I biosynthesis, precursor 32 + UDP-galactose => H+ + keratan sulfate I biosynthesis, precursor 33 + UDP in the Golgi apparatus. MAR07367, encoded by B4GALT1 or B4GALT2 or B4GALT5 or B4GALT3. MetaNetX MNXR99808.
- keratan sulfate I biosynthesis, precursor 33 + UDP-N-acetylglucosamine => H+ + keratan sulfate I biosynthesis, precursor 34 + UDP in the Golgi apparatus. MAR07368, encoded by B3GNT7 or B3GNT2 or B4GAT1 or QTGAL or B3GNT4 or B3GNT8 or B3GNT3. MetaNetX MNXR95511.
- keratan sulfate I biosynthesis, precursor 34 + PAPS => H+ + keratan sulfate I biosynthesis, precursor 35 + PAP in the Golgi apparatus. MAR07369 (EC 2.8.2.-), encoded by CHST5 or CHST4 or CHST2 or CHST6. MetaNetX MNXR104188.
- keratan sulfate I biosynthesis, precursor 35 + UDP-galactose => H+ + keratan sulfate I biosynthesis, precursor 36 + UDP in the Golgi apparatus. MAR07370, encoded by B4GALT1 or B4GALT2 or B4GALT5 or B4GALT3. MetaNetX MNXR99809.
- keratan sulfate I biosynthesis, precursor 36 + PAPS => H+ + keratan sulfate I + PAP in the Golgi apparatus. MAR07371 (EC 2.8.2.17, 2.8.2.21), encoded by CHST3 or CHST7 or CHST1. MetaNetX MNXR104189.
- CMP-N-acetylneuraminate + core 2 => CMP + H+ + keratan sulfate II biosynthesis, precursor 1 in the Golgi apparatus. MAR07442 (EC 2.4.99.4), encoded by ST3GAL1 or ST3GAL4 or ST3GAL2. MetaNetX MNXR104123.
- keratan sulfate II biosynthesis, precursor 1 + UDP-galactose => H+ + keratan sulfate II biosynthesis, precursor 2 + UDP in the Golgi apparatus. MAR07443, encoded by B4GALT1 or B4GALT2 or B4GALT5 or B4GALT3. MetaNetX MNXR99814.
- keratan sulfate II biosynthesis, precursor 2 + UDP-N-acetylglucosamine => H+ + keratan sulfate II biosynthesis, precursor 3 + UDP in the Golgi apparatus. MAR07444, encoded by B3GNT7 or B3GNT2 or B4GAT1 or QTGAL or B3GNT4 or B3GNT8 or B3GNT3. MetaNetX MNXR95515.
- keratan sulfate II biosynthesis, precursor 3 + UDP-galactose => H+ + keratan sulfate II biosynthesis, precursor 4 + UDP in the Golgi apparatus. MAR07445, encoded by B4GALT1 or B4GALT2 or B4GALT5 or B4GALT3. MetaNetX MNXR99815.
- keratan sulfate II biosynthesis, precursor 4 + UDP-N-acetylglucosamine => H+ + keratan sulfate II biosynthesis, precursor 5 + UDP in the Golgi apparatus. MAR07446, encoded by B3GNT7 or B3GNT2 or B4GAT1 or QTGAL or B3GNT4 or B3GNT8 or B3GNT3. MetaNetX MNXR95516.
- keratan sulfate II biosynthesis, precursor 5 + PAPS => H+ + keratan sulfate II biosynthesis, precursor 6 + PAP in the Golgi apparatus. MAR07447 (EC 2.8.2.-), encoded by CHST5 or CHST4 or CHST2 or CHST6. MetaNetX MNXR104194.
- keratan sulfate II biosynthesis, precursor 6 + UDP-galactose => H+ + keratan sulfate II biosynthesis, precursor 7 + UDP in the Golgi apparatus. MAR07448, encoded by B4GALT1 or B4GALT2 or B4GALT5 or B4GALT3. MetaNetX MNXR99816.
- keratan sulfate II biosynthesis, precursor 7 + UDP-N-acetylglucosamine => H+ + keratan sulfate II biosynthesis, precursor 8 + UDP in the Golgi apparatus. MAR07449, encoded by B3GNT7 or B3GNT2 or B4GAT1 or QTGAL or B3GNT4 or B3GNT8 or B3GNT3. MetaNetX MNXR95517.
- keratan sulfate II biosynthesis, precursor 8 + PAPS => H+ + keratan sulfate II biosynthesis, precursor 9 + PAP in the Golgi apparatus. MAR07450 (EC 2.8.2.-), encoded by CHST5 or CHST4 or CHST2 or CHST6. MetaNetX MNXR104201.
- keratan sulfate II biosynthesis, precursor 9 + UDP-galactose => H+ + keratan sulfate II biosynthesis, precursor 10 + UDP in the Golgi apparatus. MAR07451, encoded by B4GALT1 or B4GALT2 or B4GALT5 or B4GALT3. MetaNetX MNXR99817.
- keratan sulfate II biosynthesis, precursor 10 + PAPS => H+ + keratan sulfate II (core 2-linked) + PAP in the Golgi apparatus. MAR07452 (EC 2.8.2.17, 2.8.2.21), encoded by CHST3 or CHST7 or CHST1. MetaNetX MNXR104202.
- core 4 + 2 UDP-galactose => 2 H+ + keratan sulfate II (core 4-linked), biosynthesis, precursor 1 + 2 UDP in the Golgi apparatus. MAR07471, encoded by B4GALT1 or B4GALT2 or B4GALT5 or B4GALT3. MetaNetX MNXR99810.
- CMP-N-acetylneuraminate + keratan sulfate II (core 4-linked), biosynthesis, precursor 1 => CMP + H+ + keratan sulfate II (core 4-linked), biosynthesis, precursor 2 in the Golgi apparatus. MAR07472 (EC 2.4.99.4), encoded by ST3GAL1 or ST3GAL4 or ST3GAL2. MetaNetX MNXR104125.
- keratan sulfate II (core 4-linked), biosynthesis, precursor 2 + UDP-N-acetylglucosamine => H+ + keratan sulfate II (core 4-linked), biosynthesis, precursor 3 + UDP in the Golgi apparatus. MAR07473, encoded by B3GNT7 or B3GNT2 or B4GAT1 or QTGAL or B3GNT4 or B3GNT8 or B3GNT3. MetaNetX MNXR95512.
- keratan sulfate II (core 4-linked), biosynthesis, precursor 3 + UDP-galactose => H+ + keratan sulfate II (core 4-linked), biosynthesis, precursor 4 + UDP in the Golgi apparatus. MAR07474, encoded by B4GALT1 or B4GALT2 or B4GALT5 or B4GALT3. MetaNetX MNXR99811.
- keratan sulfate II (core 4-linked), biosynthesis, precursor 4 + UDP-N-acetylglucosamine => H+ + keratan sulfate II (core 4-linked), biosynthesis, precursor 5 + UDP in the Golgi apparatus. MAR07475, encoded by B3GNT7 or B3GNT2 or B4GAT1 or QTGAL or B3GNT4 or B3GNT8 or B3GNT3. MetaNetX MNXR95513.
- keratan sulfate II (core 4-linked), biosynthesis, precursor 5 + PAPS => H+ + keratan sulfate II (core 4-linked), biosynthesis, precursor 6 + PAP in the Golgi apparatus. MAR07476 (EC 2.8.2.-), encoded by CHST5 or CHST4 or CHST2 or CHST6. MetaNetX MNXR104190.
- keratan sulfate II (core 4-linked), biosynthesis, precursor 6 + UDP-galactose => H+ + keratan sulfate II (core 4-linked), biosynthesis, precursor 7 + UDP in the Golgi apparatus. MAR07477, encoded by B4GALT1 or B4GALT2 or B4GALT5 or B4GALT3. MetaNetX MNXR99812.
- keratan sulfate II (core 4-linked), biosynthesis, precursor 7 + UDP-N-acetylglucosamine => H+ + keratan sulfate II (core 4-linked), biosynthesis, precursor 8 + UDP in the Golgi apparatus. MAR07478, encoded by B3GNT7 or B3GNT2 or B4GAT1 or QTGAL or B3GNT4 or B3GNT8 or B3GNT3. MetaNetX MNXR95514.
- keratan sulfate II (core 4-linked), biosynthesis, precursor 8 + PAPS => H+ + keratan sulfate II (core 4-linked), biosynthesis, precursor 9 + PAP in the Golgi apparatus. MAR07479 (EC 2.8.2.-), encoded by CHST5 or CHST4 or CHST2 or CHST6. MetaNetX MNXR104191.
- keratan sulfate II (core 4-linked), biosynthesis, precursor 9 + UDP-galactose => H+ + keratan sulfate II (core 4-linked), biosynthesis, precursor 10 + UDP in the Golgi apparatus. MAR07480, encoded by B4GALT1 or B4GALT2 or B4GALT5 or B4GALT3. MetaNetX MNXR99813.
- keratan sulfate II (core 4-linked), biosynthesis, precursor 10 + PAPS => H+ + keratan sulfate II (core 4-linked) + PAP in the Golgi apparatus. MAR07481 (EC 2.8.2.17, 2.8.2.21), encoded by CHST3 or CHST7 or CHST1. MetaNetX MNXR104192.